# Degradation of aromatic compounds - Collimonas pratensis
KEGG pathway cpra01220
Organism: Collimonas pratensis (Prokaryotes > Bacteria > Betaproteobacteria > Collimonas)
The steps and any description are KEGG's general ones. This genome's genes are matched to them by orthology.
Class: Pathway map

Catechol ortho-cleavage, catechol => 3-oxoadipate (module M00568, complete in this genome):
1) Catechol => cis,cis-Muconate. Catechol + Oxygen <=> cis,cis-Muconate (R00817, EC 1.13.11.1). Catalysed by catechol 1,2-dioxygenase: catA (CPter91_0143).
2) cis,cis-Muconate <=> (S)-5-Oxo-2,5-dihydrofuran-2-acetate (R06989, EC 5.5.1.1). Catalysed by muconate cycloisomerase: CPter91_0141.
3) (S)-5-Oxo-2,5-dihydrofuran-2-acetate <=> 2-Oxo-2,3-dihydrofuran-5-acetate (R06990, EC 5.3.3.4). Catalysed by muconolactone D-isomerase: catC (CPter91_0142).
4) 2-Oxo-2,3-dihydrofuran-5-acetate => 3-Oxoadipate. 2-Oxo-2,3-dihydrofuran-5-acetate + H2O <=> 3-Oxoadipate (R02991, EC 3.1.1.24). Catalysed by 3-oxoadipate enol-lactonase: pcaD (CPter91_0144), CPter91_0703.

Further reactions:
  2-Hydroxymuconate <=> gamma-Oxalocrotonate (R03966, EC 5.3.2.6). Catalysed by 4-oxalocrotonate tautomerase: dmpI (CPter91_4270), CPter91_5135.
  2-Hydroxy-2,4-pentadienoate => 4-Hydroxy-2-oxopentanoate. 2-Hydroxy-2,4-pentadienoate + H2O <=> 4-Hydroxy-2-oxopentanoate (R02601, EC 4.2.1.80). Catalysed by 2-keto-4-pentenoate hydratase: CPter91_0829.
  2-Hydroxy-5-methyl-cis,cis-muconate <=> 2-Oxo-5-methyl-cis-muconate (R05389, EC 5.3.2.6). Catalysed by 4-oxalocrotonate tautomerase: dmpI, CPter91_5135.
  trans-Cinnamate => cis-3-(3-Carboxyethenyl)-3,5-cyclohexadiene-1,2-diol. trans-Cinnamate + Oxygen + NADH + H+ <=> cis-3-(3-Carboxyethenyl)-3,5-cyclohexadiene-1,2-diol + NAD+ (R06783, EC 1.14.12.19). Catalysed by 3-phenylpropionate/trans-cinnamate dioxygenase ferredoxin reductase component: CPter91_1101; 3-phenylpropionate/trans-cinnamate dioxygenase ferredoxin component: CPter91_1100.
  4-Methylcatechol => 3-Methyl-cis,cis-hexadienedioate. 4-Methylcatechol + Oxygen <=> 3-Methyl-cis,cis-hexadienedioate (R05299, EC 1.13.11.1). Catalysed by catechol 1,2-dioxygenase: catA.
  3-Methyl-cis,cis-hexadienedioate <=> 3-Methylmuconolactone (R09229, EC 5.5.1.1). Catalysed by muconate cycloisomerase: CPter91_0141.
  3,4-Dihydroxybenzoate => 3-Carboxy-cis,cis-muconate. 3,4-Dihydroxybenzoate + Oxygen <=> 3-Carboxy-cis,cis-muconate (R01631, EC 1.13.11.3). Catalysed by protocatechuate 3,4-dioxygenase, alpha subunit: CPter91_0705; protocatechuate 3,4-dioxygenase, beta subunit: pcaH (CPter91_0706).
  3-Carboxy-cis,cis-muconate => 2-Carboxy-2,5-dihydro-5-oxofuran-2-acetate. 2-Carboxy-2,5-dihydro-5-oxofuran-2-acetate <=> 3-Carboxy-cis,cis-muconate (R03307, EC 5.5.1.2). Catalysed by 3-carboxy-cis,cis-muconate cycloisomerase: pcaB (CPter91_0704).
  2-Carboxy-2,5-dihydro-5-oxofuran-2-acetate => 2-Oxo-2,3-dihydrofuran-5-acetate. 2-Carboxy-2,5-dihydro-5-oxofuran-2-acetate <=> 2-Oxo-2,3-dihydrofuran-5-acetate + CO2 (R03470, EC 4.1.1.44). Catalysed by 4-carboxymuconolactone decarboxylase: CPter91_2003.
  Phenol => 4-Hydroxybenzoate. 4-Hydroxybenzoate <=> Phenol + CO2 (R01238, EC 4.1.1.61). Catalysed by flavin prenyltransferase: CPter91_4865.
  epsilon-Caprolactone => 6-Hydroxyhexanoic acid. epsilon-Caprolactone + H2O <=> 6-Hydroxyhexanoic acid (R03751, EC 3.1.1.17). Catalysed by gluconolactonase: CPter91_0445.
  Phenylpropanoate => cis-3-(Carboxy-ethyl)-3,5-cyclo-hexadiene-1,2-diol. Phenylpropanoate + Oxygen + NADH + H+ <=> cis-3-(Carboxy-ethyl)-3,5-cyclo-hexadiene-1,2-diol + NAD+ (R06782, EC 1.14.12.19). Catalysed by 3-phenylpropionate/trans-cinnamate dioxygenase ferredoxin reductase component: CPter91_1101; 3-phenylpropionate/trans-cinnamate dioxygenase ferredoxin component: CPter91_1100.
  1-Hydroxymethylnaphthalene => 1-Naphthaldehyde. 1-Hydroxymethylnaphthalene + NAD+ <=> 1-Naphthaldehyde + NADH + H+ (R06917, EC 1.1.1.1). Catalysed by S-(hydroxymethyl)glutathione dehydrogenase / alcohol dehydrogenase: CPter91_3157.
  (2-Naphthyl)methanol => 2-Naphthaldehyde. (2-Naphthyl)methanol + NAD+ <=> 2-Naphthaldehyde + NADH + H+ (R06927, EC 1.1.1.1). Catalysed by S-(hydroxymethyl)glutathione dehydrogenase / alcohol dehydrogenase: CPter91_3157.

Modules complete in this genome:
  Catechol ortho-cleavage, catechol => 3-oxoadipate (M00568)
